One subsystem of lane122s000599_bin.1.p (franciscozorrilla/soil_auxo), a genome-scale metabolic model of an organism or community that the file does not name: 23 reactions and 17 genes.
The model file names no subsystems; reactions are grouped by the subsystem or pathway that their identifiers have in BiGG, VMH, KEGG or MetaCyc, so a group may be only a fragment of its pathway.

1. Adenylosuccinate synthase, EC 6.3.4.4
   L-Aspartate + GTP + IMP => N6-(1,2-Dicarboxyethyl)-AMP + GDP + 2 H+ + Phosphate  (cytosol)

2. Adenylsuccinate lyase, EC 4.3.2.2
   N6-(1,2-Dicarboxyethyl)-AMP <=> AMP + Fumarate  (cytosol)
   Genes: NODE_20_length_14061_cov_2_708524_14

3. Adenylosuccinate lyase, EC 4.3.2.2
   (S)-2-[5-Amino-1-(5-phospho-D-ribosyl)imidazole-4-carboxamido]succinate <=> 5-Amino-1-(5-Phospho-D-ribosyl)imidazole-4-carboxamide + Fumarate  (cytosol)
   Genes: NODE_20_length_14061_cov_2_708524_14

4. Phosphoribosylaminoimidazolecarboxamide formyltransferase, EC 2.1.2.3
   10-Formyltetrahydrofolate + 5-Amino-1-(5-Phospho-D-ribosyl)imidazole-4-carboxamide <=> 5-Formamido-1-(5-phospho-D-ribosyl)imidazole-4-carboxamide + 5,6,7,8-Tetrahydrofolate  (cytosol)

5. IMP cyclohydrolase, EC 2.1.2.3, 3.5.4.10
   H2O + IMP <=> 5-Formamido-1-(5-phospho-D-ribosyl)imidazole-4-carboxamide  (cytosol)

6. Phosphoribosylglycinamide formyltransferase, EC 2.1.2.2
   10-Formyltetrahydrofolate + N1-(5-Phospho-D-ribosyl)glycinamide <=> N2-Formyl-N1-(5-phospho-D-ribosyl)glycinamide + H+ + 5,6,7,8-Tetrahydrofolate  (cytosol)
   Genes: NODE_7_length_18519_cov_2_623089_14

7. Phosphoribosylformylglycinamidine synthase, EC 6.3.5.3
   ATP + N2-Formyl-N1-(5-phospho-D-ribosyl)glycinamide + L-Glutamine + H2O => ADP + 2-(Formamido)-N1-(5-phospho-D-ribosyl)acetamidine + L-Glutamate + 2 H+ + Phosphate  (cytosol)
   Genes: NODE_2_length_27296_cov_2_656747_18

8. Phosphoribosylaminoimidazole synthase, EC 6.3.3.1
   ATP + 2-(Formamido)-N1-(5-phospho-D-ribosyl)acetamidine => ADP + 5-amino-1-(5-phospho-D-ribosyl)imidazole + H+ + Phosphate  (cytosol)
   Genes: NODE_31_length_11289_cov_2_430075_5

9. Phosphoribosylaminoimidazole carboxylase, EC 6.3.4.18
   5-amino-1-(5-phospho-D-ribosyl)imidazole + ATP + Bicarbonate => 5-phosphoribosyl-5-carboxyaminoimidazole + ADP + H+ + Phosphate  (cytosol)
   Genes: NODE_129_length_3511_cov_3_183460_2

10. Phosphoribosylaminoimidazole carboxylase (mutase rxn), EC 5.4.99.18
   5-amino-1-(5-phospho-D-ribosyl)imidazole-4-carboxylate <=> 5-phosphoribosyl-5-carboxyaminoimidazole  (cytosol)
   Genes: NODE_129_length_3511_cov_3_183460_2

11. Aspartate carbamoyltransferase, EC 2.1.3.2
   L-Aspartate + Carbamoyl phosphate => N-Carbamoyl-L-aspartate + H+ + Phosphate  (cytosol)
   Genes: NODE_7_length_18519_cov_2_623089_6 or NODE_94_length_5218_cov_2_955067_4

12. Dihydroorotase, EC 3.5.2.3
   (S)-Dihydroorotate + H2O <=> N-Carbamoyl-L-aspartate + H+  (cytosol)
   Genes: NODE_7_length_18519_cov_2_623089_6

13. CTP synthase (glutamine), EC 6.3.4.2
   ATP + L-Glutamine + H2O + UTP => ADP + CTP + L-Glutamate + 2 H+ + Phosphate  (cytosol)
   Genes: NODE_1_length_29529_cov_2_542136_4

14. Dihydroorotic acid (menaquinone-8)
   (S)-Dihydroorotate + Menaquinone 8 => Menaquinol 8 + Orotate  (cytosol)
   Genes: NODE_52_length_7944_cov_2_550909_3

15. Orotate phosphoribosyltransferase, EC 2.4.2.10
   Orotidine 5'-phosphate + Diphosphate <=> Orotate + 5-Phospho-alpha-D-ribose 1-diphosphate  (cytosol)
   Genes: NODE_52_length_7944_cov_2_550909_6

16. Glutamine phosphoribosyldiphosphate amidotransferase, EC 2.4.2.14
   L-Glutamine + H2O + 5-Phospho-alpha-D-ribose 1-diphosphate => L-Glutamate + Diphosphate + 5-Phospho-beta-D-ribosylamine  (cytosol)
   Genes: NODE_2_length_27296_cov_2_656747_20

17. Phosphoribosylglycinamide synthase, EC 6.3.4.13
   ATP + Glycine + 5-Phospho-beta-D-ribosylamine <=> ADP + N1-(5-Phospho-D-ribosyl)glycinamide + H+ + Phosphate  (cytosol)
   Genes: NODE_7_length_18519_cov_2_623089_11

18. IMP dehydrogenase, EC 1.1.1.205
   H2O + IMP + NAD+ => H+ + NADH + Xanthosine 5'-phosphate  (cytosol)
   Genes: NODE_107_length_4507_cov_2_134537_4 or NODE_16_length_15484_cov_3_010190_17

19. GMP synthase, EC 6.3.5.2
   ATP + L-Glutamine + H2O + Xanthosine 5'-phosphate => AMP + L-Glutamate + GMP + 2 H+ + Diphosphate  (cytosol)
   Genes: NODE_85_length_5713_cov_2_676189_3

20. Guanylate kinase  GMPdATP, EC 2.7.4.8
   DATP + GMP <=> DADP + GDP  (cytosol)

21. Orotidine-5'-phosphate decarboxylase, EC 4.1.1.23
   H+ + Orotidine 5'-phosphate => CO2 + UMP  (cytosol)

22. Phosphoribosylaminoimidazolesuccinocarboxamide synthase, EC 6.3.2.6
   5-amino-1-(5-phospho-D-ribosyl)imidazole-4-carboxylate + L-Aspartate + ATP => (S)-2-[5-Amino-1-(5-phospho-D-ribosyl)imidazole-4-carboxamido]succinate + ADP + H+ + Phosphate  (cytosol)
   Genes: NODE_69_length_6798_cov_2_707930_4

23. YUMP synthetase
   Alpha-D-Ribose 5-phosphate + Uracil <=> H2O + Pseudouridine 5 phosphate  (cytosol)
   Genes: NODE_104_length_4651_cov_2_372322_2

Subsystem: Purine and Pyrimidine Biosynthesis